D-Glutamine and D-glutamate metabolism in Pasteurella multocida
Subsystem of 747.973 (emmamglass/PATHGENN), a genome-scale metabolic model of Pasteurella multocida. It holds 3 reactions and 4 genes.
The model file names no subsystems; reactions are grouped by the subsystem or pathway that their identifiers have in BiGG, VMH, KEGG or MetaCyc, so a group may be only a fragment of its pathway.
Gene identifiers with a prefix, such as cthd:CDO33_00245, appear to be sequence matches in KEGG and can belong to other species.

1. Glutamate Racemase (rxn00193_c), EC 5.1.1.3
   L-Glutamate ⇌ D-Glutamate  (cytosol)
   Genes: pdag:4362423_01267

2. UDP-N-acetylmuramoyl-L-alanine:D-glutamate ligase(ADP-forming) (rxn02008_c), EC 6.3.2.9
   UDP-N-acetylmuramoyl-L-alanine + ATP + D-Glutamate → UDP-N-acetylmuramoyl-L-alanyl-D-glutamate + ADP + Phosphate + H+  (cytosol)
   Genes: pdag:4362423_00240

3. UDP-N-acetylmuramate:L-alanine ligase (ADP-forming) (rxn02286_c), EC 6.3.2.8
   UDP-MurNAc + ATP + L-Alanine → ADP + Phosphate + H+ + UDP-N-acetylmuramoyl-L-alanine  (cytosol)
   Genes: cthd:CDO33_00245 or pdag:4362423_00243